MetaCyc:Rubisco shunt in Arabidopsis thaliana
Subsystem of Model Exported from COBRA Toolbox (emilpaulitz/PCM), a genome-scale metabolic model of Arabidopsis thaliana. It holds 7 reactions and 36 genes.

reaction | equation | compartment | EC | gene rule | PMID
2-phospho-D-glycerate hydro-lyase (phosphoenolpyruvate-forming) | 2-Phosphoglycerate <-> H2O, water + Phosphoenolpyruvate | chloroplast | 4.2.1.11 | LOC107781796 or LOC107832416 or lcl_NW_015863651.1_prot_XP_016515746.1_28060 or lcl_NW_015907946.1_prot_XP_016458052.1_51719 | -
RuBisCO | H2O, water + CO2, carbon dioxide + Ribulose 1,5-bisphosphate -> 2 H+, proton + 2 3-Phosphoglycerate + rubisco carboxylation/oxygenation constraint | chloroplast | 4.1.1.39 | ((lcl_NC_001879.2_prot_NP_054507.1_33 or lcl_NC_001879.2_prot_NP_054507.1_84034 or lcl_NW_015922619.1_prot_XP_016471368.1_63718) and RBCS1A) or ((lcl_NC_001879.2_prot_NP_054507.1_33 or lcl_NC_001879.2_prot_NP_054507.1_84034 or lcl_NW_015922619.1_prot_XP_016471368.1_63718) and RBCS3B) or ((lcl_NC_001879.2_prot_NP_054507.1_33 or lcl_NC_001879.2_prot_NP_054507.1_84034 or lcl_NW_015922619.1_prot_XP_016471368.1_63718) and RBCS2B) or ((lcl_NC_001879.2_prot_NP_054507.1_33 or lcl_NC_001879.2_prot_NP_054507.1_84034 or lcl_NW_015922619.1_prot_XP_016471368.1_63718) and RBCS1B) | -
D-Fructose 6-phosphate:D-glyceraldehyde-3-phosphate glycolaldehyde transferase | D-Fructose 6-phosphate + Glyceraldehyde 3-phosphate <-> 2 H+, proton + Xylulose 5-phosphate + Erythrose 4-phosphate | chloroplast | 2.2.1.1 | LOC107785488 or LOC107797391 or LOC107815905 or lcl_NW_015812182.1_prot_XP_016497043.1_11205 or lcl_NW_015912254.1_prot_XP_016462297.1_55539 or lcl_NW_015928110.1_prot_XP_016475760.1_67659 | -
sedoheptulose-7-phosphate:D-glyceraldehyde-3-phosphate glyceronetransferase | 2 H+, proton + Glyceraldehyde 3-phosphate + Sedoheptulose 7-phosphate <-> D-Fructose 6-phosphate + Erythrose 4-phosphate | chloroplast | 2.2.1.2 | LOC107792012 or LOC107804952 | -
Pyr kinase | Adenosine 5-diphosphate + Phosphoenolpyruvate + H+, proton -> Adenosine 5-triphosphate + Pyruvate | chloroplast | 2.7.1.40 | ((lcl_NW_015832606.1_prot_XP_016504964.1_18350 or lcl_NW_015909863.1_prot_XP_016459971.1_53441) and (lcl_NW_015874192.1_prot_XP_016435402.1_31365 or lcl_NW_015903090.1_prot_XP_016453088.1_47233 or lcl_NW_015914646.1_prot_XP_016464606.1_57632)) or ((lcl_NW_015874192.1_prot_XP_016435402.1_31365 or lcl_NW_015903090.1_prot_XP_016453088.1_47233 or lcl_NW_015914646.1_prot_XP_016464606.1_57632) and (lcl_NW_015825970.1_prot_XP_016502515.1_16148 or lcl_NW_015909089.1_prot_XP_016459341.1_52879)) | -
Ru5P kinase | Adenosine 5-triphosphate + Ribulose 5-phosphate -> Adenosine 5-diphosphate + H+, proton + Ribulose 1,5-bisphosphate | chloroplast | 2.7.1.19 | LOC107761746 or LOC107773234 or LOC107830375 or lcl_NW_015857278.1_prot_XP_016513394.1_25942 or lcl_NW_015874452.1_prot_XP_016435498.1_31455 or lcl_NW_015897473.1_prot_XP_016448165.1_42850 | -
D-Ribulose-5-phosphate 3-epimerase | Ribulose 5-phosphate <-> Xylulose 5-phosphate | chloroplast | 5.1.3.1 | LOC107818980 or LOC107831470 or lcl_NW_015820785.1_prot_XP_016500546.1_14365 or lcl_NW_015860736.1_prot_XP_016514719.1_27142 | -

Genes: LOC107781796, LOC107832416, lcl_NW_015863651.1_prot_XP_016515746.1_28060, lcl_NW_015907946.1_prot_XP_016458052.1_51719, LOC107785488, LOC107797391, LOC107815905, lcl_NW_015812182.1_prot_XP_016497043.1_11205, lcl_NW_015912254.1_prot_XP_016462297.1_55539, lcl_NW_015928110.1_prot_XP_016475760.1_67659, LOC107818980, LOC107831470, lcl_NW_015820785.1_prot_XP_016500546.1_14365, lcl_NW_015860736.1_prot_XP_016514719.1_27142, LOC107792012, LOC107804952, lcl_NW_015832606.1_prot_XP_016504964.1_18350, lcl_NW_015909863.1_prot_XP_016459971.1_53441, lcl_NW_015874192.1_prot_XP_016435402.1_31365, lcl_NW_015903090.1_prot_XP_016453088.1_47233, lcl_NW_015914646.1_prot_XP_016464606.1_57632, lcl_NW_015825970.1_prot_XP_016502515.1_16148, lcl_NW_015909089.1_prot_XP_016459341.1_52879, lcl_NC_001879.2_prot_NP_054507.1_33, lcl_NC_001879.2_prot_NP_054507.1_84034, lcl_NW_015922619.1_prot_XP_016471368.1_63718, RBCS1A, RBCS3B, RBCS2B, RBCS1B, LOC107761746, LOC107773234, LOC107830375, lcl_NW_015857278.1_prot_XP_016513394.1_25942, lcl_NW_015874452.1_prot_XP_016435498.1_31455, lcl_NW_015897473.1_prot_XP_016448165.1_42850